Thiamine metabolism in Flavobacterium sp.
Subsystem of Flavobacterium_sp__A33_bc77__testmultiplegenomes_RAST_fbamodel_SEED_model (TheMEMOLab/SalmonMicrobialGenomeAtlas_SMGA), a genome-scale metabolic model of Flavobacterium sp.. It holds 9 reactions and 7 genes.
The model file names no subsystems; reactions are grouped by the subsystem or pathway that their identifiers have in BiGG, VMH, KEGG or MetaCyc, so a group may be only a fragment of its pathway.

reaction | equation | compartment | EC | gene rule | PMID
rxn02484_c0: ATP:4-amino-5-hydroxymethyl-2-methylpyrimidine 5-phosphotransferase | ATP + Toxopyrimidine -> ADP + H+ + 4-Amino-5-phosphomethyl-2-methylpyrimidine | cytosol_0 | 2.7.1.49 | Flavobacterium_sp._A33_bc77__testmultiplegenomes.RAST.CDS.2128 | -
rxn03108_c0: ATP:4-amino-2-methyl-5-phosphomethylpyrimidine phosphotransferase | ATP + H+ + 4-Amino-5-phosphomethyl-2-methylpyrimidine -> ADP + 4-Amino-2-methyl-5-diphosphomethylpyrimidine | cytosol_0 | 2.7.4.7 | Flavobacterium_sp._A33_bc77__testmultiplegenomes.RAST.CDS.2128 | -
rxn02305_c0: 2 methyl 4 amino 5 hydroxymethylpyrimidine diphosphate 4 methyl 5 2 phosphoethyl thiazole 2 methyl 4 aminopyridine 5 methenyltransferase | 4-Methyl-5--2-phosphoethyl-thiazole + 4-Amino-2-methyl-5-diphosphomethylpyrimidine -> PPi + Thiamine phosphate | cytosol_0 | 2.5.1.3 | Flavobacterium_sp._A33_bc77__testmultiplegenomes.RAST.CDS.2129 | -
rxn00438_c0: ATP:thiamin-phosphate phosphotransferase | ATP + H+ + Thiamine phosphate -> ADP + TPP | cytosol_0 | 2.7.4.16 | Flavobacterium_sp._A33_bc77__testmultiplegenomes.RAST.CDS.2330 | -
rxn23042_c0: thiamine phosphate diphosphorylase | 2 H+ + 4-Amino-2-methyl-5-diphosphomethylpyrimidine + 2-(2-Carboxy-4-methylthiazol-5-yl)ethyl phosphate -> CO2 + PPi + Thiamine phosphate | cytosol_0 | 2.5.1.3 | Flavobacterium_sp._A33_bc77__testmultiplegenomes.RAST.CDS.2129 | -
rxn20643_c0: thiC gene name | S-Adenosyl-L-methionine + AIR <-> Formate + L-Methionine + H+ + CO + 4-Amino-5-phosphomethyl-2-methylpyrimidine + 5'-Deoxyadenosine | cytosol_0 | 4.1.99.17 | Flavobacterium_sp._A33_bc77__testmultiplegenomes.RAST.CDS.2126 | -
rxn00440_c0: ATP thiamine diphosphotransferase | ATP + Thiamin -> AMP + TPP + H+ | cytosol_0 | 2.7.6.2 | Flavobacterium_sp._A33_bc77__testmultiplegenomes.RAST.CDS.3672 | -
rxn03909_c0: 1-Deoxy-D-xylulose-5-phosphate pyruvate-lyase (carboxylating) | Pyruvate + H+ + Glyceraldehyde3-phosphate -> CO2 + 1-deoxy-D-xylulose5-phosphate | cytosol_0 | 2.2.1.7 | Flavobacterium_sp._A33_bc77__testmultiplegenomes.RAST.CDS.2179 | -
rxn16823_c0: 2-(2-carboxy-4-methylthiazol-5-yl)ethyl phosphate isomerase | (2R,5Z)-4-methyl-5-[2-(phosphonatooxy)ethylidene]-2,5-dihydro-1,3-thiazole-2-carboxylate -> 2-(2-Carboxy-4-methylthiazol-5-yl)ethyl phosphate | cytosol_0 | 5.3.99.10 | Flavobacterium_sp._A33_bc77__testmultiplegenomes.RAST.CDS.2127 | -